C_acetobutylicum (DriesClose/Validation-PaRMMoSaHN): sulfolactate degradation III
Organism: an organism or community that the file does not name
7 reactions and 5 genes.

reaction | equation | compartment | EC | gene rule | PMID
rxn00260_c0: L-Aspartate:2-oxoglutarate aminotransferase | 2-Oxoglutarate + L-Aspartate <-> L-Glutamate + Oxaloacetate | cytosol | 2.6.1.1 | BCPNCO_02110 or BCPNCO_05295 or BCPNCO_08855 or BCPNCO_09390 or BCPNCO_12185 | -
rxn00493_c0: L-Phenylalanine:2-oxoglutarate aminotransferase | 2-Oxoglutarate + L-Phenylalanine <-> L-Glutamate + Phenylpyruvate | cytosol | 2.6.1.1, 2.6.1.57, 2.6.1.27 | BCPNCO_02110 or BCPNCO_05295 or BCPNCO_08855 or BCPNCO_09390 or BCPNCO_12185 | -
rxn00527_c0: L-Tyrosine:2-oxoglutarate aminotransferase | 2-Oxoglutarate + L-Tyrosine <-> L-Glutamate + p-hydroxyphenylpyruvate | cytosol | 2.6.1.1 | BCPNCO_02110 or BCPNCO_05295 or BCPNCO_08855 or BCPNCO_09390 or BCPNCO_12185 | -
rxn00647_c0: L-Cysteine:2-oxoglutarate aminotransferase | 2-Oxoglutarate + L-Cysteine <-> L-Glutamate + Mercaptopyruvate | cytosol | 2.6.1.1 | BCPNCO_02110 or BCPNCO_05295 or BCPNCO_08855 or BCPNCO_09390 or BCPNCO_12185 | -
rxn01757_c0: L-Cysteate:2-oxoglutarate aminotransferase | 2-Oxoglutarate + L-Cysteate <-> L-Glutamate + 3-Sulfopyruvate | cytosol | 2.6.1.1 | BCPNCO_02110 or BCPNCO_05295 or BCPNCO_08855 or BCPNCO_09390 or BCPNCO_12185 | -
rxn01906_c0: 3-Sulfino-L-alanine:2-oxoglutarate aminotransferase | 2-Oxoglutarate + 3-Sulfinoalanine <-> L-Glutamate + 3-Sulfinopyruvate | cytosol | 2.6.1.1 | BCPNCO_02110 or BCPNCO_05295 or BCPNCO_08855 or BCPNCO_09390 or BCPNCO_12185 | -
rxn15507_c0: L-erythro-4-Hydroxyglutamate:2-oxoglutarate aminotransferase | 2-Oxoglutarate + (2S,4R)-2-amino-4-hydroxypentanedioate <-> L-Glutamate + (2R)-2-hydroxy-4-oxopentanedioate | cytosol | 2.6.1.1 | BCPNCO_02110 or BCPNCO_05295 or BCPNCO_08855 or BCPNCO_09390 or BCPNCO_12185 | -

Genes: BCPNCO_02110, BCPNCO_05295, BCPNCO_08855, BCPNCO_09390, BCPNCO_12185